Cardiolipin Biosynthesis CL(i-12:0/i-14:0/i-14:0/i-16:0) (SMP0051863, PW052771)

Organism: Homo sapiens
Category: Disease

Description:
Cardiolipin (CL) is an important component of the inner mitochondrial membrane where it constitutes about 20% of the total lipid composition. It is essential for the optimal function of numerous enzymes that are involved in mitochondrial energy metabolism. (Wikipedia) Cardiolipin biosynthesis occurs mainly in the mitochondria, but there also exists an alternative synthesis route for CDP-diacylglycerol that takes place in the endoplasmic reticulum. This second route may supplement this pathway. All membrane-localized enzymes are coloured dark green in the image. First, dihydroxyacetone phosphate (or glycerone phosphate) from glycolysis is used by the cytosolic enzyme glycerol-3-phosphate dehydrogenase [NAD(+)] to synthesize sn-glycerol 3-phosphate. Second, the mitochondrial outer membrane enzyme glycerol-3-phosphate acyltransferase esterifies an acyl-group to the sn-1 position of sn-glycerol 3-phosphate to form 1-acyl-sn-glycerol 3-phosphate (lysophosphatidic acid or LPA). Third, the enzyme 1-acyl-sn-glycerol-3-phosphate acyltransferase converts LPA into phosphatidic acid (PA or 1,2-diacyl-sn-glycerol 3-phosphate) by esterifying an acyl-group to the sn-2 position of the glycerol backbone. PA is then transferred to the inner mitochondrial membrane to continue cardiolipin synthesis. Fourth, magnesium-dependent phosphatidate cytidylyltransferase catalyzes the conversion of PA into CDP-diacylglycerol. Fifth, CDP-diacylglycerol--glycerol-3-phosphate 3-phosphatidyltransferase synthesizes phosphatidylglycerophosphate (PGP). Sixth, phosphatidylglycerophosphatase and protein-tyrosine phosphatase dephosphorylates PGP to form phosphatidylglycerol (PG). Last, cardiolipin synthase catalyzes the synthesis of cardiolipin by transferring a phosphatidyl group from a second CDP-diacylglycerol to PG. It requires a divalent metal cation cofactor. Newly synthesized cardiolipins undergo remodeling, a process carried out by the enzyme tafazzin. A mutated tafazzin gene disrupts this post-synthetic remodeling and causes Barth syndrome (BTHS), an X-linked human disease (PMID: 16973164). BTHS patients seem to lack acyl specificity and consequently, many potential cardiolipin species can exist (PMID: 16226238).

Proteins:
Phosphatidate cytidylyltransferase 2 (CDS2, O95674); Cardiolipin synthase (CRLS1, Q9UJA2); CDP-diacylglycerol--glycerol-3-phosphate 3-phosphatidyltransferase, mitochondrial (PGS1, Q32NB8); Glycerol-3-phosphate acyltransferase 1, mitochondrial (GPAM, Q9HCL2); Glycerol-3-phosphate dehydrogenase [NAD(+)], cytoplasmic (GPD1, P21695); Phosphatidylglycerophosphatase and protein-tyrosine phosphatase 1 (PTPMT1, Q8WUK0); 1-acyl-sn-glycerol-3-phosphate acyltransferase epsilon (AGPAT5, Q9NUQ2)

Metabolites:
CDP-DG(i-12:0/i-14:0); CDP-DG(i-14:0/i-16:0); CL(i-12:0/i-14:0/i-14:0/i-16:0); Coenzyme A; Cytidine monophosphate; Cytidine triphosphate; Dihydroxyacetone phosphate; Glycerol 3-phosphate; Hydrogen Ion; Isododecanoyl-CoA; Isotetradecanoyl-CoA; LPA(i-12:0/0:0); NAD; NADH; PA(i-12:0/i-14:0); PG(i-12:0/i-14:0); PGP(i-12:0/i-14:0); Phosphate; Pyrophosphate; Water

Reactions:
1. NADH + Dihydroxyacetone phosphate + Hydrogen Ion => NAD + Glycerol 3-phosphate; catalyst: Glycerol-3-phosphate dehydrogenase [NAD(+)], cytoplasmic (GPD1)
2. Isododecanoyl-CoA + Glycerol 3-phosphate => Coenzyme A + LPA(i-12:0/0:0); catalyst: Glycerol-3-phosphate acyltransferase 1, mitochondrial (GPAM)
3. LPA(i-12:0/0:0) + Isotetradecanoyl-CoA => Coenzyme A + PA(i-12:0/i-14:0); catalyst: 1-acyl-sn-glycerol-3-phosphate acyltransferase epsilon (AGPAT5)
4. PA(i-12:0/i-14:0) + Cytidine triphosphate => Pyrophosphate + CDP-DG(i-12:0/i-14:0); catalyst: Phosphatidate cytidylyltransferase 2 (CDS2); EC 2.7.7.41
5. Glycerol 3-phosphate + CDP-DG(i-12:0/i-14:0) => Cytidine monophosphate + PGP(i-12:0/i-14:0); catalyst: CDP-diacylglycerol--glycerol-3-phosphate 3-phosphatidyltransferase, mitochondrial (PGS1); EC 2.7.8.5
6. PGP(i-12:0/i-14:0) + Water => PG(i-12:0/i-14:0) + Phosphate; catalyst: Phosphatidylglycerophosphatase and protein-tyrosine phosphatase 1 (PTPMT1)
7. CDP-DG(i-14:0/i-16:0) + PG(i-12:0/i-14:0) => Cytidine monophosphate + CL(i-12:0/i-14:0/i-14:0/i-16:0); catalyst: Cardiolipin synthase (CRLS1)

Linked pathways:
Glycolysis via Dihydroxyacetone phosphate

References:
PMID 16678169, PMID 21173190, PMID 22409430, PMID 18238778, PMID 16460752, PMID 24549054, PMID 7772607, PMID 14702039, PMID 17974005